# Phosphonate and phosphinate metabolism - Yersinia pestis Z176003
KEGG pathway ypz00440
Organism: Yersinia pestis Z176003 (Prokaryotes > Bacteria > Enterobacteria > Yersinia)
Genes are placed on KEGG's reference pathway by orthology. The organism may not use every step.
Class: Metabolism > Metabolism of other amino acids

## Reactions
  Methylphosphonate => alpha-D-Ribose 1-methylphosphonate 5-triphosphate. ATP + Methylphosphonate <=> alpha-D-Ribose 1-methylphosphonate 5-triphosphate + Adenine (R10185, EC 2.7.8.37). Catalysed by alpha-D-ribose 1-methylphosphonate 5-triphosphate synthase subunit PhnL: phnL (YPZ3_3057); alpha-D-ribose 1-methylphosphonate 5-triphosphate synthase subunit PhnI: phnI (YPZ3_3054); alpha-D-ribose 1-methylphosphonate 5-triphosphate synthase subunit PhnH: phnH (YPZ3_3053); alpha-D-ribose 1-methylphosphonate 5-triphosphate synthase subunit PhnG: phnG (YPZ3_3052).
  alpha-D-Ribose 1-methylphosphonate 5-triphosphate => alpha-D-Ribose 1-methylphosphonate 5-phosphate. alpha-D-Ribose 1-methylphosphonate 5-triphosphate + H2O <=> alpha-D-Ribose 1-methylphosphonate 5-phosphate + Diphosphate (R10186, EC 3.6.1.63). Catalysed by alpha-D-ribose 1-methylphosphonate 5-triphosphate diphosphatase: phnM (YPZ3_3058).
  alpha-D-Ribose 1-methylphosphonate 5-phosphate => Methane + alpha-D-Ribose 1,2-cyclic phosphate 5-phosphate. alpha-D-Ribose 1-methylphosphonate 5-phosphate + S-Adenosyl-L-methionine + Reduced acceptor <=> alpha-D-Ribose 1,2-cyclic phosphate 5-phosphate + Methane + L-Methionine + 5'-Deoxyadenosine + Acceptor (R10204, EC 4.7.1.1). Catalysed by alpha-D-ribose 1-methylphosphonate 5-phosphate C-P lyase: phnJ (YPZ3_3055).
  alpha-D-Ribose 1,2-cyclic phosphate 5-phosphate => D-Ribose 1,5-bisphosphate. alpha-D-Ribose 1,2-cyclic phosphate 5-phosphate + H2O <=> D-Ribose 1,5-bisphosphate (R10205, EC 3.1.4.55). Catalysed by phosphoribosyl 1,2-cyclic phosphate phosphodiesterase: phnP (YPZ3_3060).
